One subsystem of Gut microbiome atlas model msp_0206, a genome-scale metabolic model of Butyrivibrio crossotus (metagenomic species pangenome msp_0206): 3 reactions.
The model file names no subsystems; reactions are grouped by the subsystem or pathway that their identifiers have in BiGG, VMH, KEGG or MetaCyc, so a group may be only a fragment of its pathway.

- H2O + trans-2-Enoyl-OPC8-CoA → 3-Hydroxy-OPC8-CoA in the cytosol. rxn07679 (EC 4.2.1.17, 4.2.1.74), no gene assigned.
- H2O + trans-2-Enoyl-OPC6-CoA → 3-Hydroxy-OPC6-CoA in the cytosol. rxn07683 (EC 4.2.1.17, 4.2.1.74), no gene assigned.
- H2O + trans-2-Enoyl-OPC4-CoA → 3-Hydroxy-OPC4-CoA in the cytosol. rxn07687 (EC 4.2.1.17, 4.2.1.74), no gene assigned.

Subsystem: alpha-Linolenic acid metabolism